One subsystem of AGORA2 Butyricimonas sp Marseille P2440, a genome-scale metabolic model of Butyricimonas sp Marseille P2440, version 2.01: 8 reactions and 7 genes.

1. D-Fructose 1-Phosphate D-Glyceraldehyde-3-Phosphate-Lyase, EC 4.1.2.13
   D-Fructose 1-phosphate <=> Dihydroxyacetone phosphate + D-Glyceraldehyde  (cytosol)
   Genes: BN8899_RS06305
   Rhea 30854; KEGG R02568; MetaNetX MNXR99460

2. L-fuculose 1-phosphate aldolase, EC 4.1.2.17
   L-Fuculose 1-phosphate <=> Dihydroxyacetone phosphate + (S)-lactaldehyde  (cytosol)
   Genes: BN8899_RS07545
   MetaNetX MNXR82812

3. Hexokinase (D-Fructose:ATP), EC 2.7.1.1, 2.7.1.4
   ATP + D-Fructose => ADP + D-Fructose 6-phosphate + H+  (cytosol)
   Genes: BN8899_RS12300
   KEGG R00867; MetaNetX MNXR100614

4. Mannose-6-Phosphate Isomerase, EC 5.3.1.8
   D-Mannose 6-phosphate <=> D-Fructose 6-phosphate  (cytosol)
   Genes: BN8899_RS01965
   KEGG R01819; MetaNetX MNXR101382

5. mannose-1-phosphate guanylyltransferase, EC 2.7.7.13
   GTP + H+ + D-Mannose 1-phosphate => GDP-alpha-D-mannose(2-) + Diphosphate  (cytosol)
   Genes: BN8899_RS10485
   Rhea 15232; KEGG R00885; MetaNetX MNXR101375

6. Mannose-1-Phosphate Guanylyltransferase (GDP), EC 2.7.7.22
   GDP + H+ + D-Mannose 1-phosphate => GDP-alpha-D-mannose(2-) + phosphate  (cytosol)
   Genes: BN8899_RS10485
   Rhea 12908; KEGG R00883; MetaNetX MNXR101376

7. Alpha-galactosidase (EC 3.2.1.22)
   H2O + mannotriose (beta-1,4) <=> D-Galactose + Melibiose  (cytosol)
   Genes: BN8899_RS17880
   MetaNetX MNXR79744

8. Phosphomannomutase, EC 5.4.2.8
   D-Mannose 1-phosphate <=> D-Mannose 6-phosphate  (cytosol)
   Genes: BN8899_RS14630
   Rhea 11143; KEGG R01818; MetaNetX MNXR101729

Genes: BN8899_RS06305, BN8899_RS07545, BN8899_RS12300, BN8899_RS10485, BN8899_RS01965, BN8899_RS17880, BN8899_RS14630

Subsystem: Fructose and mannose metabolism